1496.3082.PATRIC.KEGGprot.bhi (csbl/cdifficile_diet_interactions): Glycerophospholipid metabolism
Organism: an organism or community that the file does not name
14 reactions and 21 genes.
The model file names no subsystems; reactions are grouped by the subsystem or pathway that their identifiers have in BiGG, VMH, KEGG or MetaCyc, so a group may be only a fragment of its pathway.
Identifiers like dex:HWD60_04795 are KEGG genes, often of other species, which seem to stand in for this genome's matching genes.

1. Phosphatidylcholine phosphatidohydrolase, EC 3.1.4.4
   Lecithin + H2O <-> Choline + H+ + 1,2-diacyl-sn-glycerol 3-phosphate  (cytosol)
   Genes: dex:HWD60_04795

2. Phosphatidylethanolamine phosphatidohydrolase, EC 3.1.4.4
   Phosphatidylethanolamine + H2O <-> 1,2-diacyl-sn-glycerol 3-phosphate + H+ + Aminoethanol  (cytosol)
   Genes: dex:HWD60_04795

3. Ethanolamine Ammonia-Lyase (Acetaldehyde-Forming), EC 4.3.1.7
   Aminoethanol -> Acetaldehyde + NH3  (cytosol)
   Genes: cdf:CD630_19130 or cdc:CD196_1787 or cdf:CD630_19140

4. CTP:phosphatidate cytidyltransferase, EC 2.7.7.41
   CTP + 1,2-diacyl-sn-glycerol 3-phosphate <-> PPi + CDP-diacylglycerol  (cytosol)
   Genes: cdf:CD630_21350

5. Cdp-Diacylglycerol:Phosphatidylglycerol 3-Phosphatidyltransferase, EC 2.7.8.-
   CDP-diacylglycerol + Phosphatidylglycerol <-> Cardiolipin + CMP + H+  (cytosol)
   Genes: cdc:CD196_0441

6. cardiolipin synthase, EC 2.7.8.-
   2 Phosphatidylglycerol <-> Glycerol + Cardiolipin  (cytosol)
   Genes: xph:XppCFBP6546_13635 or cdf:CD630_34040 or cdc:CD196_0205 or anr:Ana3638_18280 or caba:SBC2_45820

7. CDPdiacylglycerol:sn-glycerol-3-phosphate 3-phosphatidyltransferase, EC 2.7.8.5
   Glycerol-3-phosphate + CDP-diacylglycerol <-> CMP + H+ + Phosphatidylglycerophosphate  (cytosol)
   Genes: cdf:CD630_13270 or hru:Halru_2656

8. Phosphatidylglycerophosphate phosphohydrolase, EC 3.1.3.27
   Phosphatidylglycerophosphate + H2O <-> Phosphatidylglycerol + Phosphate  (cytosol)
   Genes: pib:BBD41_25135

9. Glycerophosphodiester phosphodiesterase (Glycerophosphoethanolamine), EC 3.1.4.2, 3.1.4.46
   Glycerophosphoethanolamine + H2O -> H+ + Glycerol-3-phosphate + Aminoethanol  (cytosol)
   Genes: cdf:CD630_16660 or bcf:bcf_13095 or cdf:CD630_14020 or mana:MAMMFC1_04217

10. 1.1.1.8-RXN, EC 1.1.1.94
   Glycerol-3-phosphate + NAD <-> NADH + H+ + Glycerone-phosphate  (cytosol)
   Genes: pdc:CDIF630_02884

11. Glycerol-3-Phosphate Dehydrogenase (Nad(P)+)-(Nadp), EC 1.1.1.94
   NADP + Glycerol-3-phosphate <-> NADPH + H+ + Glycerone-phosphate  (cytosol)
   Genes: pdc:CDIF630_02884

12. CTP:sn-glycerol-3-phosphate cytidylyltransferase, EC 2.7.7.39
   CTP + Glycerol-3-phosphate <-> PPi + CDPglycerol  (cytosol)

13. Sn-Glycero-3-Phosphocholine Glycerophosphohydrolase, EC 3.1.4.2, 3.1.4.46
   Glycerophosphocholine + H2O -> H+ + Glycerol-3-phosphate + Choline  (cytosol)
   Genes: cdf:CD630_16660 or bcf:bcf_13095 or cdf:CD630_14020 or mana:MAMMFC1_04217

14. Phsophatidyl-L-serine carboxy-lyase, EC 4.1.1.65
   ps_BS + H+ <-> CO2 + Phosphatidylethanolamine  (cytosol)
   Genes: lbl:LBL_1850 or lbj:LBJ_1632